One subsystem of AGORA2 Streptococcus pneumoniae 2080913, a genome-scale metabolic model of Streptococcus pneumoniae 2080913, version 2.01: 21 reactions and 1 gene.

- 2-Octaprenyl-3-methyl-6-methoxy-1,4-benzoquinone + Nicotinamide adenine dinucleotide phosphate - reduced + O2 => Water + Nicotinamide adenine dinucleotide phosphate + 2-Octaprenyl-3-methyl-5-hydroxy-6-methoxy-1,4-benzoquinone in the cytosol. oxidoreductase (EC 1.14.13.-), no gene assigned. MetaNetX MNXR60025.
- S-Adenosyl-L-methionine + 2-Octaprenyl-3-methyl-5-hydroxy-6-methoxy-1,4-benzoquinone <=> S-Adenosyl-L-homocysteine + Ubiquinone-8 in the cytosol. 3-demethylubiquinone-9 3-o-methyltransferase (EC 2.1.1.64), no gene assigned. MetaNetX MNXR85363.
- S-Adenosyl-L-homocysteine + proton + Menaquinone 7 => 2-Demethylmenaquinone 7 + S-Adenosyl-L-methionine in the cytosol. S-adenosylmethione:2-demthylmenaquinone methyltransferase (menaquinone 7), reversed (EC 2.1.1.163), no gene assigned. MetaNetX MNXR81103.
- 2-Demethylmenaquinone 7 + Carbon dioxide + Nicotinamide adenine dinucleotide - reduced + Diphosphate => 1,4-Dihydroxy-2-naphthoate + all-trans-Heptaprenyl diphosphate + Nicotinamide adenine dinucleotide in the cytosol. 1,4-dihydroxy-2-naphthoate polyprenyltransferase (EC 2.5.1.74), no gene assigned. MetaNetX MNXR79883.
- 1,4-Dihydroxy-2-naphthoate + proton + all-trans-Octaprenyl diphosphate => 2-Demethylmenaquinol 8 + Carbon dioxide + Diphosphate in the cytosol. 1,4-dihydroxy-2-naphthoate octaprenyltransferase (EC 2.5.1.74), no gene assigned. MetaNetX MNXR55224.
- 2-Demethylmenaquinone 8 + S-Adenosyl-L-methionine <=> S-Adenosyl-L-homocysteine + proton + Menaquinone 8 in the cytosol. S-adenosylmethione:2-demthylmenaquinone methyltransferase (menaquinone 8), encoded by 914145.3.1471.peg. MetaNetX MNXR68360.
- 2-Octaprenyl-3-methyl-5-hydroxy-6-methoxy-1,4-benzoquinol + S-Adenosyl-L-methionine => S-Adenosyl-L-homocysteine + proton + Ubiquinol-8 in the cytosol. 3-Dimethylubiquinonol 3-methyltransferase (EC 2.1.1.64), no gene assigned. MetaNetX MNXR1632.
- 2-Octaprenyl-6-hydroxyphenol + S-Adenosyl-L-methionine => 2-Octaprenyl-6-methoxyphenol + S-Adenosyl-L-homocysteine + proton in the cytosol. 2-octaprenyl-6-hydroxyphenol methylase (EC 2.1.1.222, 2.1.1.64), no gene assigned. MetaNetX MNXR3953.
- 2-Octaprenyl-6-methoxyphenol + O2 => 2-Octaprenyl-6-methoxy-1,4-benzoquinone + Water in the cytosol. 2-octaprenyl-6-methoxyphenol hydroxylase (EC 1.14.13.-), no gene assigned. MetaNetX MNXR80794.
- 2-Octaprenyl-6-methoxyphenol + 2 ATP + 3 Water + Nicotinamide adenine dinucleotide => 2-Octaprenyl-6-methoxy-1,4-benzoquinol + 2 ADP + 3 proton + Nicotinamide adenine dinucleotide - reduced + 2 hydrogenphosphate in the cytosol. 2-octaprenyl-6-methoxyphenol hydroxylase (anaerobic) (EC 1.14.13.-), no gene assigned.
- 2-Octaprenyl-6-methoxy-1,4-benzoquinol + S-Adenosyl-L-methionine => 2-Octaprenyl-3-methyl-6-methoxy- 1,4-benzoquinol + S-Adenosyl-L-homocysteine + proton in the cytosol. 2-Octaprenyl-6-methoxy-benzoquinol methylase (EC 2.1.1.201), no gene assigned. MetaNetX MNXR69584.
- 2-Octaprenyl-3-methyl-6-methoxy- 1,4-benzoquinol + 2 ATP + 3 Water + Nicotinamide adenine dinucleotide => 2-Octaprenyl-3-methyl-5-hydroxy-6-methoxy-1,4-benzoquinol + 2 ADP + 3 proton + Nicotinamide adenine dinucleotide - reduced + 2 hydrogenphosphate in the cytosol. 2-Octaprenyl-3-methyl-6-methoxy-1,4-benzoquinol hydroxylase (anaerobic) (EC 1.14.13.-), no gene assigned. MetaNetX MNXR69587.
- chorismate => 4-hydroxybenzoate + Pyruvate in the cytosol. Chorismate pyruvate lyase (EC 4.1.3.40), no gene assigned. MetaNetX MNXR1161.
- 4-hydroxybenzoate + all-trans-Octaprenyl diphosphate => 3-Octaprenyl-4-hydroxybenzoate + Diphosphate in the cytosol. Hydroxybenzoate octaprenyltransferase (EC 2.5.1.39), no gene assigned. MetaNetX MNXR55621.
- 3-Octaprenyl-4-hydroxybenzoate + proton => 2-Octaprenylphenol + Carbon dioxide in the cytosol. Octaprenyl-hydroxybenzoate decarboxylase (EC 4.1.1.-), no gene assigned. MetaNetX MNXR3978.
- 2-Octaprenylphenol + 2 ATP + 3 Water + Nicotinamide adenine dinucleotide => 2-Octaprenyl-6-hydroxyphenol + 2 ADP + 3 proton + Nicotinamide adenine dinucleotide - reduced + 2 hydrogenphosphate in the cytosol. 2-Octaprenylphenol hydroxylase (anaerobic), no gene assigned. MetaNetX MNXR3981.
- 2-Oxoglutarate + proton + Isochorismate <=> 2-Succinyl-6-hydroxy-2,4-cyclohexadiene-1-carboxylate + Carbon dioxide + Pyruvate in the cytosol. 2 succinyl 6 hydroxy 2 4 cyclohexadiene 1 carboxylate synthase (EC 4.2.99.20, 2.2.1.9), no gene assigned. MetaNetX MNXR27537.
- 2-Succinyl-6-hydroxy-2,4-cyclohexadiene-1-carboxylate => Water + o-Succinylbenzoate in the cytosol. O-succinylbenzoate-CoA synthase (EC 4.2.1.-), no gene assigned. MetaNetX MNXR4945.
- ATP + Coenzyme A + o-Succinylbenzoate => AMP + Diphosphate + O-Succinylbenzoyl-CoA in the cytosol. o-succinylbenzoate-CoA ligase (EC 6.2.1.26), no gene assigned. MetaNetX MNXR4944.
- O-Succinylbenzoyl-CoA => Coenzyme A + 1,4-Dihydroxy-2-naphthoate in the cytosol. naphthoate synthase (EC 4.1.3.36), no gene assigned. MetaNetX MNXR3857.
- chorismate <=> Isochorismate in the cytosol. isochorismate synthase (EC 5.4.99.6), no gene assigned. MetaNetX MNXR3070.

Subsystem: Ubiquinone and other terpenoid-quinone biosynthesis